One subsystem of AGORA2 Acinetobacter baumannii ABNIH18, a genome-scale metabolic model of Acinetobacter baumannii ABNIH18, version 2.01: 182 reactions and 24 genes (part 2 of 2).

96. isotetradecanoyl-phosphatidate cytidylyltransferase, EC 2.7.7.41
   CTP + H+ + 1,2-diisotetradecanoyl-sn-glycerol 3-phosphate (12-methyl-tridecanoyl, iso-C14) → CDP-1,2-diisotetradecanoylglycerol (12-methyl-tridecanoyl, iso-C14) + Diphosphate  (cytosol)
   Genes: ABNIH18_RS29220

97. isotetradecanoyl-CDPdiacylglycerolsn-glycerol-3-phosphate 3-phosphatidyltransferase, EC 2.7.8.5
   CDP-1,2-diisotetradecanoylglycerol (12-methyl-tridecanoyl, iso-C14) + Glycerol 3-phosphate → CMP + H+ + Phosphatidylglycerophosphate (12-methyltridecanoyl, iso-C14)  (cytosol)
   Genes: ABNIH18_RS22255

98. isotetradecanoyl-Phosphatidylglycerophosphate phosphohydrolase, EC 3.1.3.27
   H2O + Phosphatidylglycerophosphate (12-methyltridecanoyl, iso-C14) → Phosphatidylglycerol (12-methyltridecanoyl, iso-C14) + phosphate  (cytosol)
   Genes: ABNIH18_RS29015

99. isotetradecanoyl-CDPdiacylglycerol-serine O-phosphatidyltransferase, EC 2.7.8.8
   CDP-1,2-diisotetradecanoylglycerol (12-methyl-tridecanoyl, iso-C14) + L-serine → CMP + H+ + Phosphatidylserine (12-methyl-tridecanoyl, iso-C14)  (cytosol)
   Genes: ABNIH18_RS35315

100. isotetradecanoyl-phosphatidylserine decarboxylase, EC 4.1.1.65
   H+ + Phosphatidylserine (12-methyl-tridecanoyl, iso-C14) → CO2 + Phosphatidylethanolamine (12-methyl-tridecanoyl, iso-C14)  (cytosol)
   Genes: ABNIH18_RS29080

101. isopentadecanoyl-glycerol-3-phosphate O-acyltransferase, EC 2.3.1.15
   Glycerol 3-phosphate + H+ + fa3coa,Iso-C15:0 CoA Isopentadecanoyl-CoA → 1-isopentadecanoyl-sn-glycerol 3-phosphate (13-methyl-tetradecanoyl, iso-C15) + CoA  (cytosol)
   Genes: ABNIH18_RS23535

102. isopentadecanoyl-1-acylglycerol-3-phosphate O-acyltransferase, EC 2.3.1.51
   1-isopentadecanoyl-sn-glycerol 3-phosphate (13-methyl-tetradecanoyl, iso-C15) + fa3coa,Iso-C15:0 CoA Isopentadecanoyl-CoA → CoA + H+ + 1,2-diisopentadecanoyl-sn-glycerol 3-phosphate (13-methyl-tetradecanoyl, iso-C15)  (cytosol)
   Genes: ABNIH18_RS23025 or ABNIH18_RS34950

103. isopentadecanoyl-phosphatidate cytidylyltransferase, EC 2.7.7.41
   CTP + H+ + 1,2-diisopentadecanoyl-sn-glycerol 3-phosphate (13-methyl-tetradecanoyl, iso-C15) → CDP-1,2-diisopentadecanoylglycerol (13-methyl-tetradecanoyl, iso-C15) + Diphosphate  (cytosol)
   Genes: ABNIH18_RS29220

104. isopentadecanoyl-CDPdiacylglycerolsn-glycerol-3-phosphate 3-phosphatidyltransferase, EC 2.7.8.5
   CDP-1,2-diisopentadecanoylglycerol (13-methyl-tetradecanoyl, iso-C15) + Glycerol 3-phosphate → CMP + H+ + Phosphatidylglycerophosphate (13-methyltetradecanoyl, iso-C15)  (cytosol)
   Genes: ABNIH18_RS22255

105. isopentadecanoyl-Phosphatidylglycerophosphate phosphohydrolase, EC 3.1.3.27
   H2O + Phosphatidylglycerophosphate (13-methyltetradecanoyl, iso-C15) → Phosphatidylglycerol (13-methyltetradecanoyl, iso-C15) + phosphate  (cytosol)
   Genes: ABNIH18_RS29015

106. isopentadecanoyl-CDPdiacylglycerol-serine O-phosphatidyltransferase, EC 2.7.8.8
   CDP-1,2-diisopentadecanoylglycerol (13-methyl-tetradecanoyl, iso-C15) + L-serine → CMP + H+ + Phosphatidylserine (13-methyl-tetradecanoyl, iso-C15)  (cytosol)
   Genes: ABNIH18_RS35315

107. isopentadecanoyl-phosphatidylserine decarboxylase, EC 4.1.1.65
   H+ + Phosphatidylserine (13-methyl-tetradecanoyl, iso-C15) → CO2 + Phosphatidylethanolamine (13-methyl-tetradecanoyl, iso-C15)  (cytosol)
   Genes: ABNIH18_RS29080

108. isohexadecanoyl-glycerol-3-phosphate O-acyltransferase, EC 2.3.1.15
   Glycerol 3-phosphate + H+ + fa6coa,Iso-C16:0 CoA Isohexadecanoyl-CoA → 1-isohexadecanoyl-sn-glycerol 3-phosphate (14-methyl-pentadecanoyl, iso-C16) + CoA  (cytosol)
   Genes: ABNIH18_RS23535

109. isohexadecanoyl-1-acylglycerol-3-phosphate O-acyltransferase, EC 2.3.1.51
   1-isohexadecanoyl-sn-glycerol 3-phosphate (14-methyl-pentadecanoyl, iso-C16) + fa6coa,Iso-C16:0 CoA Isohexadecanoyl-CoA → CoA + H+ + 1,2-diisohexadecanoyl-sn-glycerol 3-phosphate (14-methyl-pentadecanoyl, iso-C16)  (cytosol)
   Genes: ABNIH18_RS34950 or ABNIH18_RS23025

110. isohexadecanoyl-phosphatidate cytidylyltransferase, EC 2.7.7.41
   CTP + H+ + 1,2-diisohexadecanoyl-sn-glycerol 3-phosphate (14-methyl-pentadecanoyl, iso-C16) → CDP-1,2-diisohexadecanoylglycerol (14-methyl-pentadecanoyl, iso-C16) + Diphosphate  (cytosol)
   Genes: ABNIH18_RS29220

111. isohexadecanoyl-CDPdiacylglycerolsn-glycerol-3-phosphate 3-phosphatidyltransferase, EC 2.7.8.5
   CDP-1,2-diisohexadecanoylglycerol (14-methyl-pentadecanoyl, iso-C16) + Glycerol 3-phosphate → CMP + H+ + Phosphatidylglycerophosphate (14-methylpentadecanoyl, iso-C16)  (cytosol)
   Genes: ABNIH18_RS22255

112. isohexadecanoyl-Phosphatidylglycerophosphate phosphohydrolase, EC 3.1.3.27
   H2O + Phosphatidylglycerophosphate (14-methylpentadecanoyl, iso-C16) → Phosphatidylglycerol (14-methylpentadecanoyl, iso-C16) + phosphate  (cytosol)
   Genes: ABNIH18_RS29015

113. isohexadecanoyl-CDPdiacylglycerol-serine O-phosphatidyltransferase, EC 2.7.8.8
   CDP-1,2-diisohexadecanoylglycerol (14-methyl-pentadecanoyl, iso-C16) + L-serine → CMP + H+ + Phosphatidylserine (14-methyl-pentadecanoyl, iso-C16)  (cytosol)
   Genes: ABNIH18_RS35315

114. isohexadecanoyl-phosphatidylserine decarboxylase, EC 4.1.1.65
   H+ + Phosphatidylserine (14-methyl-pentadecanoyl, iso-C16) → CO2 + Phosphatidylethanolamine (14-methyl-pentadecanoyl, iso-C16)  (cytosol)
   Genes: ABNIH18_RS29080

115. isoheptadecanoyl-glycerol-3-phosphate O-acyltransferase, EC 2.3.1.15
   Glycerol 3-phosphate + fa11coa, Iso-C17:0 CoA Isoheptadecanoyl-CoA → 1-isoheptadecanoyl-sn-glycerol 3-phosphate (15-methyl-hexadecanoyl, iso-C17) + CoA  (cytosol)
   Genes: ABNIH18_RS23535

116. isoheptadecanoyl-1-acylglycerol-3-phosphate O-acyltransferase, EC 2.3.1.51
   1-isoheptadecanoyl-sn-glycerol 3-phosphate (15-methyl-hexadecanoyl, iso-C17) + fa11coa, Iso-C17:0 CoA Isoheptadecanoyl-CoA → CoA + 1,2-diisoheptadecanoyl-sn-glycerol 3-phosphate (15-methyl-hexadecanoyl, iso-C17)  (cytosol)
   Genes: ABNIH18_RS34950 or ABNIH18_RS23025

117. isoheptadecanoyl-phosphatidate cytidylyltransferase, EC 2.7.7.41
   CTP + H+ + 1,2-diisoheptadecanoyl-sn-glycerol 3-phosphate (15-methyl-hexadecanoyl, iso-C17) → CDP-1,2-diisoheptadecanoylglycerol (15-methyl-hexadecanoyl, iso-C17) + Diphosphate  (cytosol)
   Genes: ABNIH18_RS29220

118. isoheptadecanoyl-CDPdiacylglycerolsn-glycerol-3-phosphate 3-phosphatidyltransferase, EC 2.7.8.5
   CDP-1,2-diisoheptadecanoylglycerol (15-methyl-hexadecanoyl, iso-C17) + Glycerol 3-phosphate → CMP + H+ + Phosphatidylglycerophosphate (15-methyl-hexadecanoyl, iso-C17)  (cytosol)
   Genes: ABNIH18_RS22255

119. isoheptadecanoyl-Phosphatidylglycerophosphate phosphohydrolase, EC 3.1.3.27
   H2O + Phosphatidylglycerophosphate (15-methyl-hexadecanoyl, iso-C17) → Phosphatidylglycerol (15-methyl-hexadecanoyl, iso-C17) + phosphate  (cytosol)
   Genes: ABNIH18_RS29015

120. isoheptadecanoyl-CDPdiacylglycerol-serine O-phosphatidyltransferase, EC 2.7.8.8
   CDP-1,2-diisoheptadecanoylglycerol (15-methyl-hexadecanoyl, iso-C17) + L-serine → CMP + H+ + Phosphatidylserine (15-methyl-hexadecanoyl, iso-C17)  (cytosol)
   Genes: ABNIH18_RS35315

121. isoheptadecanoyl-phosphatidylserine decarboxylase, EC 4.1.1.65
   H+ + Phosphatidylserine (15-methyl-hexadecanoyl, iso-C17) → CO2 + Phosphatidylethanolamine (15-methyl-hexadecanoyl, iso-C17)  (cytosol)
   Genes: ABNIH18_RS29080

122. Glycerol-3-Phosphate Dehydrogenase (NAD), EC 1.1.1.94
   Glycerol 3-phosphate + NAD+ ⇌ Dihydroxyacetone phosphate + H+ + NADH  (cytosol)
   Genes: ABNIH18_RS21180

123. Alkaline Phosphatase, EC 3.1.3.1
   Dihydroxyacetone phosphate + H2O → glycerone + phosphate  (cytosol)
   Genes: ABNIH18_RS28620

124. glycerol-3-phosphate dehydrogenase (NADP), EC 1.1.1.94
   Glycerol 3-phosphate + NADP+ → Dihydroxyacetone phosphate + H+ + NADPH  (cytosol)
   Genes: ABNIH18_RS21180

125. glycerol-3-phosphate dehydrogenase (ubiquinone-8), EC 1.1.99.5
   Glycerol 3-phosphate + Ubiquinone-8 → Dihydroxyacetone phosphate + Ubiquinol-8  (cytosol)
   Genes: ABNIH18_RS31935

126. glycerol-3-phosphate dehydrogenase (menaquinone-8), EC 1.1.99.5
   Glycerol 3-phosphate + Menaquinone 8 → Dihydroxyacetone phosphate + Menaquinol 8  (cytosol)
   Genes: ABNIH18_RS31935

127. glycerol-3-phosphate dehydrogenase (demethylmenaquinone-8), EC 1.1.99.5
   2-Demethylmenaquinone 8 + Glycerol 3-phosphate → 2-Demethylmenaquinol 8 + Dihydroxyacetone phosphate  (cytosol)
   Genes: ABNIH18_RS31935

128. glycerol 3 phosphate dehydrogenase FAD irreversible
   FAD + Glycerol 3-phosphate → Dihydroxyacetone phosphate + FADH2  (cytosol)
   Genes: ABNIH18_RS31935

129. Phosphatidylserine syntase (n-C14:0), EC 2.7.8.8
   CDP-1,2-ditetradecanoylglycerol + L-serine → CMP + H+ + phosphatidylserine (ditetradecanoyl, n-C14:0)  (cytosol)
   Genes: ABNIH18_RS35315

130. Phosphatidylserine decarboxylase (n-C14:0), EC 4.1.1.65
   H+ + phosphatidylserine (ditetradecanoyl, n-C14:0) → CO2 + phosphatidylethanolamine (ditetradecanoyl, n-C14:0)  (cytosol)
   Genes: ABNIH18_RS29080

131. 6-carboxyhexanoate-CoA ligase, EC 6.2.1.14
   ATP + CoA + Pimelate → AMP + Pimeloyl-CoA + Diphosphate  (cytosol)

132. diacylglycerol kinase (n-C12:0), EC 2.7.1.107
   1,2-Diacyl-sn-glycerol (didodecanoyl, n-C12:0) + ATP → ADP + H+ + 1,2-didodecanoyl-sn-glycerol 3-phosphate  (cytosol)
   Genes: ABNIH18_RS33355

133. diacylglycerol kinase (n-C14:0), EC 2.7.1.107
   1,2-Diacyl-sn-glycerol (ditetradecanoyl, n-C14:0) + ATP → ADP + H+ + 1,2-ditetradecanoyl-sn-glycerol 3-phosphate  (cytosol)
   Genes: ABNIH18_RS33355

134. diacylglycerol kinase (n-C14:1), EC 2.7.1.107
   1,2-Diacyl-sn-glycerol (ditetradec-7-enoyl, n-C14:1) + ATP → ADP + H+ + 1,2-ditetradec-7-enoyl-sn-glycerol 3-phosphate  (cytosol)
   Genes: ABNIH18_RS33355

135. diacylglycerol kinase (n-C16:0), EC 2.7.1.107
   1,2-Diacyl-sn-glycerol (dihexadecanoyl, n-C16:0) + ATP → ADP + H+ + 1,2-dihexadecanoyl-sn-glycerol 3-phosphate  (cytosol)
   Genes: ABNIH18_RS33355

136. diacylglycerol kinase (n-C16:1), EC 2.7.1.107
   1,2-Diacyl-sn-glycerol (dihexadec-9-enoyl, n-C16:1) + ATP → ADP + H+ + 1,2-dihexadec-9-enoyl-sn-glycerol 3-phosphate  (cytosol)
   Genes: ABNIH18_RS33355

137. diacylglycerol kinase (n-C18:0), EC 2.7.1.107
   1,2-Diacyl-sn-glycerol (dioctadecanoyl, n-C18:0) + ATP → ADP + H+ + 1,2-dioctadecanoyl-sn-glycerol 3-phosphate  (cytosol)
   Genes: ABNIH18_RS33355

138. diacylglycerol kinase (n-C18:1), EC 2.7.1.107
   1,2-Diacyl-sn-glycerol (dioctadec-11-enoyl, n-C18:1) + ATP → ADP + H+ + 1,2-dioctadec-11-enoyl-sn-glycerol 3-phosphate  (cytosol)
   Genes: ABNIH18_RS33355

139. Glycerophosphodiester Phosphodiesterase (Glycerophosphocholine), EC 3.1.4.2, 3.1.4.46
   sn-Glycero-3-phosphocholine + H2O → Choline + Glycerol 3-phosphate + H+  (cytosol)
   Genes: ABNIH18_RS33365 or ABNIH18_RS31660 or ABNIH18_RS34460

140. anteisoheptadecanoyl-Diacylglycerol kinase, EC 2.7.1.107
   1,2-Dianteisoheptadecanoyl-sn-glycerol + ATP → ADP + H+ + 1,2-dianteisoheptadecanoyl-sn-glycerol 3-phosphate (14-methyl-hexadecanoyl, anteiso-C17)  (cytosol)
   Genes: ABNIH18_RS33355

141. anteisopentadecanoyl-Diacylglycerol kinase, EC 2.7.1.107
   1,2-Dianteisopentadecanoyl-sn-glycerol + ATP → ADP + H+ + 1,2-dianteisopentadecanoyl-sn-glycerol 3-phosphate (12-methyl-tetradecanoyl, anteiso-C15)  (cytosol)
   Genes: ABNIH18_RS33355

142. isoheptadecanoyl-Diacylglycerol kinase, EC 2.7.1.107
   1,2-Diisoheptadecanoyl-sn-glycerol + ATP → ADP + H+ + 1,2-diisoheptadecanoyl-sn-glycerol 3-phosphate (15-methyl-hexadecanoyl, iso-C17)  (cytosol)
   Genes: ABNIH18_RS33355

143. isohexadecanoyl-Diacylglycerol kinase, EC 2.7.1.107
   1,2-Diisohexadecanoyl-sn-glycerol + ATP → ADP + H+ + 1,2-diisohexadecanoyl-sn-glycerol 3-phosphate (14-methyl-pentadecanoyl, iso-C16)  (cytosol)
   Genes: ABNIH18_RS33355

144. isopentadecanoyl-Diacylglycerol kinase, EC 2.7.1.107
   1,2-Diisopentadecanoyl-sn-glycerol + ATP → ADP + H+ + 1,2-diisopentadecanoyl-sn-glycerol 3-phosphate (13-methyl-tetradecanoyl, iso-C15)  (cytosol)
   Genes: ABNIH18_RS33355

145. isotetradecanoyl-Diacylglycerol kinase, EC 2.7.1.107
   1,2-Diisotetradecanoyl-sn-glycerol + ATP → ADP + H+ + 1,2-diisotetradecanoyl-sn-glycerol 3-phosphate (12-methyl-tridecanoyl, iso-C14)  (cytosol)
   Genes: ABNIH18_RS33355

146. Lysophospholipase L1 (2-acylglycerophosphoethanolamine, n-C12:0), EC 3.1.1.5
   1-Acyl-sn-glycero-3-phosphoethanolamine (n-C12:0) + H2O → laurate + sn-Glycero-3-phosphoethanolamine + H+  (cytosol)
   Genes: ABNIH18_RS37780 or ABNIH18_RS33730 or ABNIH18_RS20930 or ABNIH18_RS32845

147. Glycerophosphodiester phosphodiesterase (Glycerophosphoethanolamine), EC 3.1.4.46
   sn-Glycero-3-phosphoethanolamine + H2O → Ethanolamine + Glycerol 3-phosphate + H+  (cytosol)
   Genes: ABNIH18_RS34460 or ABNIH18_RS31660 or ABNIH18_RS33365

148. Lysophospholipase L1 (2-acylglycerophosphoethanolamine, n-C14:0), EC 3.1.1.5
   1-Acyl-sn-glycero-3-phosphoethanolamine (n-C14:0) + H2O → sn-Glycero-3-phosphoethanolamine + H+ + tetradecanoate (n-C14:0)  (cytosol)
   Genes: ABNIH18_RS37780 or ABNIH18_RS33730 or ABNIH18_RS20930 or ABNIH18_RS32845

149. Lysophospholipase L1 (2-acylglycerophosphoethanolamine, n-C14:1), EC 3.1.1.5
   1-Acyl-sn-glycero-3-phosphoethanolamine (n-C14:1) + H2O → sn-Glycero-3-phosphoethanolamine + H+ + tetradecenoate (n-C14:1)  (cytosol)
   Genes: ABNIH18_RS20930 or ABNIH18_RS32845 or ABNIH18_RS33730 or ABNIH18_RS37780

150. Lysophospholipase L1 (2-acylglycerophosphoethanolamine, n-C16:0), EC 3.1.1.5
   1-Acyl-sn-glycero-3-phosphoethanolamine (n-C16:0) + H2O → sn-Glycero-3-phosphoethanolamine + H+ + Hexadecanoate (n-C16:0)  (cytosol)
   Genes: ABNIH18_RS32845 or ABNIH18_RS20930 or ABNIH18_RS33730 or ABNIH18_RS37780

151. Lysophospholipase L1 (2-acylglycerophosphoethanolamine, n-C16:1), EC 3.1.1.5
   1-Acyl-sn-glycero-3-phosphoethanolamine (n-C16:1) + H2O → sn-Glycero-3-phosphoethanolamine + H+ + Hexadecenoate (n-C16:1)  (cytosol)
   Genes: ABNIH18_RS33730 or ABNIH18_RS32845 or ABNIH18_RS20930 or ABNIH18_RS37780

152. Lysophospholipase L1 (2-acylglycerophosphoethanolamine, n-C18:0), EC 3.1.1.5
   1-Acyl-sn-glycero-3-phosphoethanolamine (n-C18:0) + H2O → sn-Glycero-3-phosphoethanolamine + H+ + octadecanoate (n-C18:0)  (cytosol)
   Genes: ABNIH18_RS20930 or ABNIH18_RS32845 or ABNIH18_RS33730 or ABNIH18_RS37780

153. Lysophospholipase L1 (2-acylglycerophosphoethanolamine, n-C18:1), EC 3.1.1.5
   1-Acyl-sn-glycero-3-phosphoethanolamine (n-C18:1) + H2O → sn-Glycero-3-phosphoethanolamine + H+ + octadecenoate (n-C18:1)  (cytosol)
   Genes: ABNIH18_RS37780 or ABNIH18_RS32845 or ABNIH18_RS20930 or ABNIH18_RS33730

154. Lysophospholipase L1 (2-acylglycerophosphoglycerol, n-C12:0), EC 3.1.1.5
   1-Acyl-sn-glycero-3-phosphoglycerol (n-C12:0) + H2O → laurate + Glycerophosphoglycerol + H+  (cytosol)
   Genes: ABNIH18_RS20930 or ABNIH18_RS32845 or ABNIH18_RS33730 or ABNIH18_RS37780

155. Glycerophosphodiester phosphodiesterase (Glycerophosphoglycerol), EC 3.1.4.46
   Glycerophosphoglycerol + H2O → Glycerol 3-phosphate + Glycerol + H+  (cytosol)
   Genes: ABNIH18_RS33365 or ABNIH18_RS31660 or ABNIH18_RS34460

156. Lysophospholipase L1 (2-acylglycerophosphoglycerol, n-C14:0), EC 3.1.1.5
   1-Acyl-sn-glycero-3-phosphoglycerol (n-C14:0) + H2O → Glycerophosphoglycerol + H+ + tetradecanoate (n-C14:0)  (cytosol)
   Genes: ABNIH18_RS37780 or ABNIH18_RS33730 or ABNIH18_RS32845 or ABNIH18_RS20930

157. Lysophospholipase L1 (2-acylglycerophosphoglycerol, n-C14:1), EC 3.1.1.5
   1-Acyl-sn-glycero-3-phosphoglycerol (n-C14:1) + H2O → Glycerophosphoglycerol + H+ + tetradecenoate (n-C14:1)  (cytosol)
   Genes: ABNIH18_RS37780 or ABNIH18_RS33730 or ABNIH18_RS32845 or ABNIH18_RS20930

158. Lysophospholipase L1 (2-acylglycerophosphoglycerol, n-C16:0), EC 3.1.1.5
   1-Acyl-sn-glycero-3-phosphoglycerol (n-C16:0) + H2O → Glycerophosphoglycerol + H+ + Hexadecanoate (n-C16:0)  (cytosol)
   Genes: ABNIH18_RS37780 or ABNIH18_RS33730 or ABNIH18_RS32845 or ABNIH18_RS20930

159. Lysophospholipase L1 (2-acylglycerophosphoglycerol, n-C16:1), EC 3.1.1.5
   1-Acyl-sn-glycero-3-phosphoglycerol (n-C16:1) + H2O → Glycerophosphoglycerol + H+ + Hexadecenoate (n-C16:1)  (cytosol)
   Genes: ABNIH18_RS20930 or ABNIH18_RS32845 or ABNIH18_RS33730 or ABNIH18_RS37780

160. Lysophospholipase L1 (2-acylglycerophosphoglycerol, n-C18:0), EC 3.1.1.5
   1-Acyl-sn-glycero-3-phosphoglycerol (n-C18:0) + H2O → Glycerophosphoglycerol + H+ + octadecanoate (n-C18:0)  (cytosol)
   Genes: ABNIH18_RS33730 or ABNIH18_RS20930 or ABNIH18_RS32845 or ABNIH18_RS37780

161. Lysophospholipase L1 (2-acylglycerophosphoglycerol, n-C18:1), EC 3.1.1.5
   1-Acyl-sn-glycero-3-phosphoglycerol (n-C18:1) + H2O → Glycerophosphoglycerol + H+ + octadecenoate (n-C18:1)  (cytosol)
   Genes: ABNIH18_RS37780 or ABNIH18_RS33730 or ABNIH18_RS32845 or ABNIH18_RS20930

162. Lysophospholipase L2 (2-acylglycerophosphotidate, n-C12:0), EC 3.1.1.5
   2-dodecanoyl-sn-glycerol 3-phosphate + H2O → laurate + Glycerol 3-phosphate + 2 H+  (cytosol)
   Genes: ABNIH18_RS37780 or ABNIH18_RS33730 or ABNIH18_RS20930 or ABNIH18_RS32845

163. Lysophospholipase L2 (2-acylglycerophosphotidate, n-C14:0), EC 3.1.1.5
   2-tetradecanoyl-sn-glycerol 3-phosphate + H2O → Glycerol 3-phosphate + 2 H+ + tetradecanoate (n-C14:0)  (cytosol)
   Genes: ABNIH18_RS37780 or ABNIH18_RS33730 or ABNIH18_RS20930 or ABNIH18_RS32845

164. Lysophospholipase L2 (2-acylglycerophosphotidate, n-C14:1), EC 3.1.1.5
   2-tetradec-7-enoyl-sn-glycerol 3-phosphate + H2O → Glycerol 3-phosphate + 2 H+ + tetradecenoate (n-C14:1)  (cytosol)
   Genes: ABNIH18_RS32845 or ABNIH18_RS20930 or ABNIH18_RS33730 or ABNIH18_RS37780

165. Lysophospholipase L2 (2-acylglycerophosphotidate, n-C16:0), EC 3.1.1.5
   2-hexadecanoyl-sn-glycerol 3-phosphate + H2O → Glycerol 3-phosphate + 2 H+ + Hexadecanoate (n-C16:0)  (cytosol)
   Genes: ABNIH18_RS37780 or ABNIH18_RS32845 or ABNIH18_RS20930 or ABNIH18_RS33730

166. Lysophospholipase L2 (2-acylglycerophosphotidate, n-C16:1), EC 3.1.1.5
   2-hexadec-9-enoyl-sn-glycerol 3-phosphate + H2O → Glycerol 3-phosphate + 2 H+ + Hexadecenoate (n-C16:1)  (cytosol)
   Genes: ABNIH18_RS37780 or ABNIH18_RS20930 or ABNIH18_RS32845 or ABNIH18_RS33730

167. Lysophospholipase L2 (2-acylglycerophosphotidate, n-C18:0), EC 3.1.1.5
   2-octadecanoyl-sn-glycerol 3-phosphate + H2O → Glycerol 3-phosphate + 2 H+ + octadecanoate (n-C18:0)  (cytosol)
   Genes: ABNIH18_RS33730 or ABNIH18_RS20930 or ABNIH18_RS32845 or ABNIH18_RS37780

168. Lysophospholipase L2 (2-acylglycerophosphotidate, n-C18:1), EC 3.1.1.5
   2-octadec-11-enoyl-sn-glycerol 3-phosphate + H2O → Glycerol 3-phosphate + 2 H+ + octadecenoate (n-C18:1)  (cytosol)
   Genes: ABNIH18_RS33730 or ABNIH18_RS32845 or ABNIH18_RS20930 or ABNIH18_RS37780

169. Lysophospholipase L2 (2-acylglycerophosphoethanolamine, n-C12:0), EC 3.1.1.5
   2-Acyl-sn-glycero-3-phosphoethanolamine (n-C12:0) + H2O → laurate + sn-Glycero-3-phosphoethanolamine + H+  (cytosol)
   Genes: ABNIH18_RS37780 or ABNIH18_RS20930 or ABNIH18_RS32845 or ABNIH18_RS33730

170. Lysophospholipase L2 (2-acylglycerophosphoethanolamine, n-C14:0), EC 3.1.1.5
   2-Acyl-sn-glycero-3-phosphoethanolamine (n-C14:0) + H2O → sn-Glycero-3-phosphoethanolamine + H+ + tetradecanoate (n-C14:0)  (cytosol)
   Genes: ABNIH18_RS33730 or ABNIH18_RS32845 or ABNIH18_RS20930 or ABNIH18_RS37780

171. Lysophospholipase L2 (2-acylglycerophosphoethanolamine, n-C14:1), EC 3.1.1.5
   2-Acyl-sn-glycero-3-phosphoethanolamine (n-C14:1) + H2O → sn-Glycero-3-phosphoethanolamine + H+ + tetradecenoate (n-C14:1)  (cytosol)
   Genes: ABNIH18_RS33730 or ABNIH18_RS32845 or ABNIH18_RS20930 or ABNIH18_RS37780

172. Lysophospholipase L2 (2-acylglycerophosphoethanolamine, n-C16:0), EC 3.1.1.5
   2-Acyl-sn-glycero-3-phosphoethanolamine (n-C16:0) + H2O → sn-Glycero-3-phosphoethanolamine + H+ + Hexadecanoate (n-C16:0)  (cytosol)
   Genes: ABNIH18_RS37780 or ABNIH18_RS20930 or ABNIH18_RS32845 or ABNIH18_RS33730

173. Lysophospholipase L2 (2-acylglycerophosphoethanolamine, n-C16:1), EC 3.1.1.5
   2-Acyl-sn-glycero-3-phosphoethanolamine (n-C16:1) + H2O → sn-Glycero-3-phosphoethanolamine + H+ + Hexadecenoate (n-C16:1)  (cytosol)
   Genes: ABNIH18_RS37780 or ABNIH18_RS33730 or ABNIH18_RS32845 or ABNIH18_RS20930

174. Lysophospholipase L2 (2-acylglycerophosphoethanolamine, n-C18:0), EC 3.1.1.5
   2-Acyl-sn-glycero-3-phosphoethanolamine (n-C18:0) + H2O → sn-Glycero-3-phosphoethanolamine + H+ + octadecanoate (n-C18:0)  (cytosol)
   Genes: ABNIH18_RS33730 or ABNIH18_RS32845 or ABNIH18_RS20930 or ABNIH18_RS37780

175. Lysophospholipase L2 (2-acylglycerophosphoethanolamine, n-C18:1), EC 3.1.1.5
   2-Acyl-sn-glycero-3-phosphoethanolamine (n-C18:1) + H2O → sn-Glycero-3-phosphoethanolamine + H+ + octadecenoate (n-C18:1)  (cytosol)
   Genes: ABNIH18_RS33730 or ABNIH18_RS32845 or ABNIH18_RS20930 or ABNIH18_RS37780

176. Lysophospholipase L2 (2-acylglycerophosphoglycerol, n-C12:0), EC 3.1.1.5
   2-Acyl-sn-glycero-3-phosphoglycerol (n-C12:0) + H2O → laurate + Glycerophosphoglycerol + H+  (cytosol)
   Genes: ABNIH18_RS33730 or ABNIH18_RS32845 or ABNIH18_RS20930 or ABNIH18_RS37780

177. Lysophospholipase L2 (2-acylglycerophosphoglycerol, n-C14:0), EC 3.1.1.5
   2-Acyl-sn-glycero-3-phosphoglycerol (n-C14:0) + H2O → Glycerophosphoglycerol + H+ + tetradecanoate (n-C14:0)  (cytosol)
   Genes: ABNIH18_RS33730 or ABNIH18_RS20930 or ABNIH18_RS32845 or ABNIH18_RS37780

178. Lysophospholipase L2 (2-acylglycerophosphoglycerol, n-C14:1), EC 3.1.1.5
   2-Acyl-sn-glycero-3-phosphoglycerol (n-C14:1) + H2O → Glycerophosphoglycerol + H+ + tetradecenoate (n-C14:1)  (cytosol)
   Genes: ABNIH18_RS37780 or ABNIH18_RS32845 or ABNIH18_RS20930 or ABNIH18_RS33730

179. Lysophospholipase L2 (2-acylglycerophosphoglycerol, n-C16:0), EC 3.1.1.5
   2-Acyl-sn-glycero-3-phosphoglycerol (n-C16:0) + H2O → Glycerophosphoglycerol + H+ + Hexadecanoate (n-C16:0)  (cytosol)
   Genes: ABNIH18_RS37780 or ABNIH18_RS33730 or ABNIH18_RS32845 or ABNIH18_RS20930

180. Lysophospholipase L2 (2-acylglycerophosphoglycerol, n-C16:1), EC 3.1.1.5
   2-Acyl-sn-glycero-3-phosphoglycerol (n-C16:1) + H2O → Glycerophosphoglycerol + H+ + Hexadecenoate (n-C16:1)  (cytosol)
   Genes: ABNIH18_RS37780 or ABNIH18_RS32845 or ABNIH18_RS20930 or ABNIH18_RS33730

181. Lysophospholipase L2 (2-acylglycerophosphoglycerol, n-C18:0), EC 3.1.1.5
   2-Acyl-sn-glycero-3-phosphoglycerol (n-C18:0) + H2O → Glycerophosphoglycerol + H+ + octadecanoate (n-C18:0)  (cytosol)
   Genes: ABNIH18_RS37780 or ABNIH18_RS32845 or ABNIH18_RS20930 or ABNIH18_RS33730

182. Lysophospholipase L2 (2-acylglycerophosphoglycerol, n-C18:1), EC 3.1.1.5
   2-Acyl-sn-glycero-3-phosphoglycerol (n-C18:1) + H2O → Glycerophosphoglycerol + H+ + octadecenoate (n-C18:1)  (cytosol)
   Genes: ABNIH18_RS37780 or ABNIH18_RS33730 or ABNIH18_RS32845 or ABNIH18_RS20930

Subsystem: Glycerophospholipid metabolism